Path2Models BMID000000142479: Xylene degradation
Organism: Escherichia coli NA114
5 reactions and 9 genes.
The model assigns no subsystems; reactions are grouped by the KEGG pathway of their KEGG reaction, so a group may be only a fragment of its pathway. Arrows are two-way because the pipeline did not curate directions.

- H2O + 2-Hydroxy-2,4-pentadienoate <=> 4-hydroxy-2-oxopentanoate in the intracellular. R02601 (EC 4.2.1.-, 4.2.1.80), encoded by ECNA114_0333 or MetaCyc_GI9U_341_MONOMER.
- pyruvate + acetaldehyde <=> 4-hydroxy-2-oxopentanoate in the intracellular. 4-hydroxy-2-oxopentanoate pyruvate-lyase (acetaldehyde-forming) (EC 4.1.3.39), encoded by ECNA114_0335 or MetaCyc_GI9U_343_MONOMER.
- H(+) + NADH(2-) + acetyl-CoA(4-) <=> CoA + acetaldehyde + NAD(+) in the intracellular. acetaldehyde:NAD+ oxidoreductase (CoA-acetylating) (EC 1.2.1.10), encoded by ECNA114_0334 or ECNA114_1411 or ECNA114_2521 or MetaCyc_GI9U_342_MONOMER or MetaCyc_GI9U_1435_MONOMER.
- 2-Hydroxy-cis-hex-2,4-dienoate + H2O <=> 4-hydroxy-2-oxohexanoate in the intracellular. R05297 (EC 4.2.1.132, 4.2.1.80), encoded by ECNA114_0333.
- pyruvate + propanal <=> 4-hydroxy-2-oxohexanoate in the intracellular. R05298 (EC 4.1.3.-, 4.1.3.39), encoded by ECNA114_0335.

Genes: ECNA114_0335, MetaCyc_GI9U_343_MONOMER, ECNA114_0333, MetaCyc_GI9U_341_MONOMER, ECNA114_0334, ECNA114_1411, ECNA114_2521, MetaCyc_GI9U_342_MONOMER, MetaCyc_GI9U_1435_MONOMER